Transport, Outer Membrane in Escherichia coli str. K-12 substr. MG1655
Subsystem of glycaerobicNH4 (SBRG/MetPath), a genome-scale metabolic model of Escherichia coli str. K-12 substr. MG1655. It holds 46 reactions and 24 genes.

reaction | equation | compartment | EC | gene rule | PMID
1,4-alpha-D-glucan transport via diffusion (extracellular to periplasm) irreversible | 1,4-alpha-D-glucan [extracellular space] → 1,4-alpha-D-glucan [periplasm] | several | 2.4.1.161 | lamB [b4036] | -
N-acetylneuraminate transport via diffusion (extracellular to periplasm) | N-Acetylneuraminate [extracellular space] ⇌ N-Acetylneuraminate [periplasm] | several | - | nanC [b4311] or ompF [b0929] or ompC [b2215] | -
Adenosine transport via diffusion (extracellular to periplasm) | Adenosine [extracellular space] ⇌ Adenosine [periplasm] | several | - | tsx [b0411] | -
Adenosylcobalimin transport via ton system (extermal) | Adenosylcobalamin [extracellular space] + H+ [periplasm] → H+ [cytosol] + Adenosylcobalamin [periplasm] | several | - | btuB [b3966] and (tonB [b1252] and exbD [b3005] and exbB [b3006]) | -
Aerobactin secretion (to extracellular) | Aerobactin minus Fe3 [periplasm] + H+ [periplasm] → H+ [cytosol] + Aerobactin minus Fe3 [extracellular space] | several | - | - | -
Aerobactin transport via ton system (extracellular) | Aerobactin [extracellular space] + H+ [periplasm] → H+ [cytosol] + Aerobactin [periplasm] | several | - | - | -
Cobinamide transport via ton system (extermal) | Cobinamide [extracellular space] + H+ [periplasm] → H+ [cytosol] + Cobinamide [periplasm] | several | - | btuB [b3966] and (tonB [b1252] and exbD [b3005] and exbB [b3006]) | -
Cob(1)alamin transport via ton system (extermal) | Cob(I)alamin [extracellular space] + H+ [periplasm] → H+ [cytosol] + Cob(I)alamin [periplasm] | several | - | btuB [b3966] and (tonB [b1252] and exbD [b3005] and exbB [b3006]) | -
Chloramphenicol transport via TolC system | Chloramphenicol [periplasm] + H+ [periplasm] → H+ [cytosol] + Chloramphenicol [extracellular space] | several | - | (acrA [b0463] and acrB [b0462] and tolC [b3035]) or (acrA [b0463] and acrD [b2470] and tolC [b3035]) | -
Coprogen transport via ton system (extracellular) | Coprogen [extracellular space] + H+ [periplasm] → H+ [cytosol] + Coprogen [periplasm] | several | - | fhuE [b1102] and (tonB [b1252] and exbD [b3005] and exbB [b3006]) | -
Copper transport out via proton antiport | Cu+ [cytosol] + H+ [extracellular space] → H+ [cytosol] + Cu+ [extracellular space] | several | - | cusC [b0572] and cusF [b0573] and cusB [b0574] and cusA [b0575] | -
Deoxyadenosine transport via diffusion (extracellular to periplasm) | Deoxyadenosine [extracellular space] ⇌ Deoxyadenosine [periplasm] | several | - | tsx [b0411] | -
Deoxycytidine transport via diffusion (extracellular to periplasm) | Deoxycytidine [extracellular space] ⇌ Deoxycytidine [periplasm] | several | - | tsx [b0411] | -
Fatty acid (dodecanoate) transport via facilitated irreversible diffusion (extracellular to periplasm) | Dodecanoate (n-C12:0) [extracellular space] → Dodecanoate (n-C12:0) [periplasm] | several | - | fadL [b2344] | -
Doxorubicin transport via TolC system | Doxorubicin [periplasm] + H+ [periplasm] → H+ [cytosol] + Doxorubicin [extracellular space] | several | - | (acrA [b0463] and acrB [b0462] and tolC [b3035]) or (acrA [b0463] and acrD [b2470] and tolC [b3035]) | -
Deoxyuridine transport via diffusion (extracellular to periplasm) | Deoxyuridine [extracellular space] ⇌ Deoxyuridine [periplasm] | several | - | tsx [b0411] | -
Ferric-dicitrate transport via ton system (extracellular) | Fe(III)dicitrate [extracellular space] + H+ [periplasm] → H+ [cytosol] + Fe(III)dicitrate [periplasm] | several | - | fecA [b4291] and (tonB [b1252] and exbD [b3005] and exbB [b3006]) | -
Ferric 2,3-dihydroxybenzoylserine transport via ton system (extracellular) | Ferric 2,3-dihydroxybenzoylserine [extracellular space] + H+ [periplasm] → H+ [cytosol] + Ferric 2,3-dihydroxybenzoylserine [periplasm] | several | - | (fiu [b0805] and (tonB [b1252] and exbD [b3005] and exbB [b3006])) or (cirA [b2155] and (tonB [b1252] and exbD [b3005] and exbB [b3006])) | -
Fe(III)hydroxamine transport via ton system (extracellular) | Fe(III)hydroxamate [extracellular space] + H+ [periplasm] → H+ [cytosol] + Fe(III)hydroxamate [periplasm] | several | - | fhuA [b0150] and (tonB [b1252] and exbD [b3005] and exbB [b3006]) | -
Ferrichrome transport via ton system (extracellular) | Ferrichrome [extracellular space] + H+ [periplasm] → H+ [cytosol] + Ferrichrome [periplasm] | several | - | fhuA [b0150] and (tonB [b1252] and exbD [b3005] and exbB [b3006]) | -
Fe-enterobactin transport via ton system (extracellular) | Fe-enterobactin [extracellular space] + H+ [periplasm] → H+ [cytosol] + Fe-enterobactin [periplasm] | several | - | fepA [b0584] and (tonB [b1252] and exbD [b3005] and exbB [b3006]) | -
Ferroxamine transport via ton system (extracellular) | Ferroxamine [extracellular space] + H+ [periplasm] → H+ [cytosol] + Ferroxamine [periplasm] | several | - | fhuA [b0150] and (tonB [b1252] and exbD [b3005] and exbB [b3006]) | -
Fusidic acid transport via TolC system | Fusidic acid [periplasm] + H+ [periplasm] → H+ [cytosol] + Fusidic acid [extracellular space] | several | - | (acrA [b0463] and acrB [b0462] and tolC [b3035]) or (acrA [b0463] and acrD [b2470] and tolC [b3035]) | -
Glucose transport via diffusion (extracellular to periplasm) | D-Glucose [extracellular space] → D-Glucose [periplasm] | several | - | lamB [b4036] | -
Guanine transport via diffusion (extracellular to periplasm) | Guanine [extracellular space] ⇌ Guanine [periplasm] | several | - | tsx [b0411] | -
Hexadecanoate transport via facilitated irreversible diffusion (extracellular to periplasm) | Hexadecanoate (n-C16:0) [extracellular space] → Hexadecanoate (n-C16:0) [periplasm] | several | - | fadL [b2344] | -
Hexadecenoate transport via facilitated irreversible diffusion (extracellular to periplasm) | Hexadecenoate (n-C16:1) [extracellular space] → Hexadecenoate (n-C16:1) [periplasm] | several | - | fadL [b2344] | -
Inosine transport via diffusion (extracellular to periplasm) | Inosine [extracellular space] ⇌ Inosine [periplasm] | several | - | tsx [b0411] | -
Maltohexaose transport via diffusion (extracellular to periplasm) irreversible | Maltohexaose [extracellular space] → Maltohexaose [periplasm] | several | - | lamB [b4036] | -
MaltopentaoseMaltotriose transport via diffusion (extracellular to periplasm) irreversible | Maltopentaose [extracellular space] → Maltopentaose [periplasm] | several | - | lamB [b4036] | -
Maltotriose transport via diffusion (extracellular to periplasm) irreversible | Maltotriose [extracellular space] → Maltotriose [periplasm] | several | - | lamB [b4036] | -
MaltotetraoseMaltotriose transport via diffusion (extracellular to periplasm) irreversible | Maltotetraose [extracellular space] → Maltotetraose [periplasm] | several | - | lamB [b4036] | -
MaltoseMaltotriose transport via diffusion (extracellular to periplasm) irreversible | Maltose [extracellular space] → Maltose [periplasm] | several | - | lamB [b4036] | -
Minocycline transport via TolC system | H+ [periplasm] + Minocycline [periplasm] → H+ [cytosol] + Minocycline [extracellular space] | several | - | (acrA [b0463] and acrB [b0462] and tolC [b3035]) or (acrA [b0463] and acrD [b2470] and tolC [b3035]) | -
Myo-inositol phosphate transport via diffusion (extracellular to periplasm) | Myo-Inositol hexakisphosphate [extracellular space] → Myo-Inositol hexakisphosphate [periplasm] | several | - | - | -
Octadecanoate transport via facilitated irreversible diffusion (extracellular to periplasm) | Octadecanoate (n-C18:0) [extracellular space] → Octadecanoate (n-C18:0) [periplasm] | several | - | fadL [b2344] | -
Octadecenoate (n-C18:1) transport via facilitated irreversible diffusion (extracellular to periplasm) | Octadecenoate (n-C18:1) [extracellular space] → Octadecenoate (n-C18:1) [periplasm] | several | - | fadL [b2344] | -
Protoheme transport irreversible out via diffusion (periplasm to extracellular) | Protoheme [periplasm] → Protoheme [extracellular space] | several | - | - | -
Tetradecanoate transport via facilitated irreversible diffusion (extracellular to periplasm) | Tetradecanoate (n-C14:0) [extracellular space] → Tetradecanoate (n-C14:0) [periplasm] | several | - | fadL [b2344] | -
Tetradecenoate transport via facilitated irreversible diffusion (extracellular to periplasm) | Tetradecenoate (n-C14:1) [extracellular space] → Tetradecenoate (n-C14:1) [periplasm] | several | - | fadL [b2344] | -
Tetracycline transport via TolC system | H+ [periplasm] + Tetracycline [periplasm] → H+ [cytosol] + Tetracycline [extracellular space] | several | - | (acrA [b0463] and acrB [b0462] and tolC [b3035]) or (acrA [b0463] and acrD [b2470] and tolC [b3035]) | -
Uridine transport via diffusion (extracellular to periplasm) | Uridine [extracellular space] ⇌ Uridine [periplasm] | several | - | tsx [b0411] | -
Novobiocin transport via diffusion (extracellular to periplasm) | Novobiocin [extracellular space] ⇌ Novobiocin [periplasm] | several | - | none (spontaneous) | -
Novobiocin transport via TolC system | H+ [periplasm] + Novobiocin [periplasm] → H+ [cytosol] + Novobiocin [extracellular space] | several | - | (acrA [b0463] and acrB [b0462] and tolC [b3035]) or (acrA [b0463] and acrD [b2470] and tolC [b3035]) | -
Rifampin transport via diffusion (extracellular to periplasm) | Rifampin [extracellular space] ⇌ Rifampin [periplasm] | several | - | none (spontaneous) | -
Rifampin transport via TolC system | H+ [periplasm] + Rifampin [periplasm] → H+ [cytosol] + Rifampin [extracellular space] | several | - | (acrA [b0463] and acrB [b0462] and tolC [b3035]) or (acrA [b0463] and acrD [b2470] and tolC [b3035]) | -

Genes: lamB, nanC, ompF, ompC, tsx, btuB, tonB, exbD, exbB, acrA, acrB, tolC, acrD, fhuE, cusC, cusF, cusB, cusA, fadL, fecA, fiu, cirA, fhuA, fepA